One subsystem of AGORA 1.03 Micromonospora aurantiaca ATCC 27029, a genome-scale metabolic model of Micromonospora aurantiaca ATCC 27029: 19 reactions and 25 genes.

1. Aconitase, EC 4.2.1.3
   Citrate <-> Isocitrate  (cytosol)
   Genes: 644283.3.peg.5934

2. aconitase (half-reaction B, Isocitrate hydro-lyase), EC 4.2.1.3
   cis-Aconitate + H2O <-> Isocitrate  (cytosol)
   Genes: g.2745.peg.3482 and unknown gene

3. Isocitrate Dehydrogenase (NADP)
   Isocitrate + NADP+ -> 2-Oxoglutarate + CO2 + NADPH  (cytosol)
   Genes: 644283.3.peg.5552 or 644283.3.peg.6196

4. 2-oxoglutarate synthase (rev)
   CO2 + Reduced ferredoxin + Succinyl-CoA <-> 2-Oxoglutarate + CoA + Oxidized ferredoxin + H+  (cytosol)
   Genes: 644283.3.peg.1575 or 644283.3.peg.1576

5. aconitase (half-reaction A, Citrate hydro-lyase), EC 4.2.1.3
   Citrate <-> cis-Aconitate + H2O  (cytosol)
   Genes: g.2745.peg.3482 and unknown gene

6. Citrate Lyase, EC 4.1.3.6
   Citrate -> acetate + Oxaloacetate  (cytosol)
   Genes: g.2745.peg.3930

7. Malate Dehydrogenase, EC 1.1.1.299, 1.1.1.37
   (S)-malate(2-) + NAD+ <-> H+ + NADH + Oxaloacetate  (cytosol)
   Genes: 644283.3.peg.5554

8. ITP oxaloacetate carboxy lyase adding ITP phosphoenolpyruvate forming, irreversible
   ITP(3-) + Oxaloacetate -> CO2 + IDP(3-) + Phosphoenolpyruvate  (cytosol)
   Genes: g.2745.peg.1588

9. Oxaloacetate synthase, reversible
   Citrate + CoA + H+ <-> Acetyl-CoA + H2O + Oxaloacetate  (cytosol)
   Genes: 644283.3.peg.5611 or 644283.3.peg.5872

10. succinate dehyrdogenase
   FADH2 + Ubiquinone-8 <-> FAD + Ubiquinol-8  (cytosol)
   Genes: (g.2745.peg.4733 or g.2745.peg.1805) and (g.2745.peg.1706 or g.2745.peg.4568)

11. fumarate reductase
   Fumarate + Menaquinol 8 -> Menaquinone 8 + Succinate  (cytosol)
   Genes: (644283.3.peg.1959 and 644283.3.peg.1960 and 644283.3.peg.1961) or (644283.3.peg.5483 and 644283.3.peg.5484)

12. succinate dehydrogenase (irreversible) (menaquinone8)
   Menaquinone 8 + Succinate -> Fumarate + Menaquinol 8  (cytosol)
   Genes: (644283.3.peg.1959 and 644283.3.peg.1960 and 644283.3.peg.1961) or (644283.3.peg.5483 and 644283.3.peg.5484)

13. fumarate reductase, EC 1.3.99.1
   2-Demethylmenaquinol 8 + Fumarate -> 2-Demethylmenaquinone 8 + Succinate  (cytosol)
   Genes: (644283.3.peg.1959 and 644283.3.peg.1960 and 644283.3.peg.1961) or (644283.3.peg.5483 and 644283.3.peg.5484)

14. succinate dehydrogenase, EC 1.3.5.1
   FAD + Succinate <-> FADH2 + Fumarate  (cytosol)
   Genes: unknown gene and (g.2745.peg.4568 or g.2745.peg.1706) and (g.2745.peg.4733 or g.2745.peg.1805)

15. fumarate reductase
   Fumarate + Ubiquinol-8 -> Ubiquinone-8 + Succinate  (cytosol)

16. succinate dehydrogenase (irreversible)
   Ubiquinone-8 + Succinate -> Fumarate + Ubiquinol-8  (cytosol)
   Genes: (644283.3.peg.1959 and 644283.3.peg.1960 and 644283.3.peg.1961) or (644283.3.peg.5483 and 644283.3.peg.5484)

17. Fumarase, EC 4.2.1.2
   Fumarate + H2O <-> (S)-malate(2-)  (cytosol)
   Genes: 644283.3.peg.2483 or 644283.3.peg.2485

18. malic enzyme (NAD), EC 1.1.1.38, 1.1.1.39
   (S)-malate(2-) + NAD+ -> CO2 + NADH + pyruvate  (cytosol)
   Genes: g.2745.peg.4160

19. succinyl-CoA synthetase (ADP-forming), EC 6.2.1.5
   ATP + CoA + Succinate <-> ADP + phosphate + Succinyl-CoA  (cytosol)
   Genes: 644283.3.peg.5568 or 644283.3.peg.5569

Subsystem: Citric acid cycle